One subsystem of filtered-Reactions.tbl (DriesClose/Validation-PaRMMoSaHN), a genome-scale metabolic model of an organism or community that the file does not name: 3 reactions and 1 gene.

1. hydrogen-peroxide:hydrogen-peroxide oxidoreductase, EC 1.11.1.6, 1.11.1.21
   2 H2O2 -> 2 H2O + O2  (cytosol)
   Genes: HFBJIN_24625

2. methanol:hydrogen-peroxide oxidoreductase, EC 1.11.1.6, 1.11.1.21
   H2O2 + Methanol -> 2 H2O + Formaldehyde  (cytosol)
   Genes: HFBJIN_24625

3. Hydorogen-peroxide:hydrogen-peroxide oxidoreductase, EC 1.11.1.6, 1.11.1.21
   4 O2 + 2 3-Hydroxyanthranilate -> 2 H+ + 2 H2O2 + 2 O2- + Cinnavalininate  (cytosol)
   Genes: HFBJIN_24625

Subsystem: methanol oxidation to formaldehyde IV